allOutput (diCenzo-GC/S_meliloti_pSymA_swapping): Carotenoid biosynthesis
Organism: an organism or community that the file does not name
3 reactions and 1 gene.
The model file names no subsystems; reactions are grouped by the subsystem or pathway that their identifiers have in BiGG, VMH, KEGG or MetaCyc, so a group may be only a fragment of its pathway.

1. Geranylgeranyl-diphosphate:geranylgeranyl-diphosphate (rxn01489_c0), EC 2.5.1.32, 2.5.1.99
   2 Geranylgeranyl diphosphate → PPi + Prephytoene diphosphate  (cytosol)
   Genes: Annotated_BL225C.CDS.8313

2. prephytoene diphosphate:geranylgeranyl-diphosphate (rxn02945_c0), EC 2.5.1.32
   Prephytoene diphosphate → PPi + 15-cis-Phytoene  (cytosol)
   Genes: Annotated_BL225C.CDS.8313

3. prephytoene diphosphate:geranylgeranyl-diphosphate (rxn05031_c0), EC 2.5.1.32
   Prephytoene diphosphate → PPi + Phytoene  (cytosol)
   Genes: Annotated_BL225C.CDS.8313